De Novo Triacylglycerol Biosynthesis TG(19:0/a-25:0/12:0) (SMP0105289, PW106330)

Organism: Rattus norvegicus
Category: Metabolic

Description:
A triglyceride (TG, triacylglycerol, TAG, or triacylglyceride) is an ester derived from glycerol and three fatty acids. Triglycerides are the main constituents of body fat in humans and other animals, as well as vegetable fat. They are also present in the blood to enable the bidirectional transference of adipose fat and blood glucose from the liver, and are a major component of human skin oils (Wikipedia). De novo biosynthesis of triglycerides is also known as the phosphatidic acid pathway, and it is mainly associated with the liver and adipose tissue. All membrane-localized enzymes are coloured dark green in the image. First, dihydroxyacetone phosphate (or glycerone phosphate) from glycolysis is used by the cytosolic enzyme glycerol-3-phosphate dehydrogenase [NAD(+)] to synthesize sn-glycerol 3-phosphate. Second, the mitochondrial outer membrane enzyme glycerol-3-phosphate acyltransferase esterifies an acyl-group to the sn-1 position of sn-glycerol 3-phosphate to form 1-acyl-sn-glycerol 3-phosphate (lysophosphatidic acid or LPA). The next three steps are localized to the endoplasmic reticulum membrane. The enzyme 1-acyl-sn-glycerol-3-phosphate acyltransferase converts LPA into phosphatidic acid (1,2-diacyl-sn-glycerol 3-phosphate) by esterifying an acyl-group to the sn-2 position of the glycerol backbone. Next, magnesium-dependent phosphatidate phosphatase catalyzes the conversion of phosphatidic acid into diacylglycerol. Last, the enzyme diacylglycerol O-acyltransferase synthesizes triacylglycerol from diacylglycerol and a fatty acyl-CoA.

Steps:
1. NADH + Dihydroxyacetone phosphate + Hydrogen Ion => NAD + Glycerol 3-phosphate; enzyme: Glycerol-3-phosphate dehydrogenase [NAD(+)], cytoplasmic (Gpd1l)
2. Nonadecanoyl-CoA + Glycerol 3-phosphate => Coenzyme A + LPA(19:0/0:0); enzyme: Glycerol-3-phosphate acyltransferase 2, mitochondrial (Gpat2)
3. Transport: LPA(19:0/0:0) [Mitochondrial Outer Membrane] => LPA(19:0/0:0) [Endoplasmic Reticulum Membrane]
4. Anteisopentacosanoyl-CoA + LPA(19:0/0:0) => Coenzyme A + PA(19:0/a-25:0); enzyme: 1-acylglycerol-3-phosphate O-acyltransferase 1
5. Water + PA(19:0/a-25:0) => DG(19:0/a-25:0/0:0) + Phosphate; enzyme: Lipin 2
6. DG(19:0/a-25:0/0:0) + Lauroyl-CoA => Coenzyme A + TG(19:0/a-25:0/12:0); enzyme: Diacylglycerol O-acyltransferase (Dgat1)

Linked pathways:
Glycolysis via Dihydroxyacetone phosphate

Proteins:
Glycerol-3-phosphate dehydrogenase [NAD(+)] (Gpd1l, D3ZAP9); Glycerol-3-phosphate acyltransferase 2, mitochondrial (Gpat2, D3ZI76); 1-acylglycerol-3-phosphate O-acyltransferase 1; Lipin 2; Diacylglycerol O-acyltransferase 1 (Dgat1, Q9ERM3)

Metabolites:
Anteisopentacosanoyl-CoA; Coenzyme A; DG(19:0/a-25:0/0:0); Dihydroxyacetone phosphate; Glycerol 3-phosphate; Hydrogen Ion; LPA(19:0/0:0); Lauroyl-CoA; NAD; NADH; Nonadecanoyl-CoA; PA(19:0/a-25:0); Phosphate; TG(19:0/a-25:0/12:0); Water